One subsystem of Path2Models BMID000000141260, a genome-scale metabolic model of Methylocella silvestris (strain BL2 / DSM 15510 / NCIMB 13906): 27 reactions and 27 genes.
The model assigns no subsystems; reactions are grouped by the KEGG pathway of their KEGG reaction, so a group may be only a fragment of its pathway. Arrows are two-way because the pipeline did not curate directions.

1. dihydrofolate:NAD+ oxidoreductase, EC 1.5.1.3
   H(+) + NADH(2-) + folate <=> dihydrofolate(2-) + NAD(+)  (intracellular)
   Genes: Msil_0603 or Msil_2640

2. 5,6,7,8-tetrahydrofolate:NAD+ oxidoreductase, EC 1.5.1.3
   H(+) + NADH(2-) + dihydrofolate(2-) <=> (6S)-5,6,7,8-tetrahydrofolate + NAD(+)  (intracellular)
   Genes: Msil_0603 or Msil_2640

3. 5,6,7,8-tetrahydrofolate:NAD+ oxidoreductase, EC 1.5.1.3
   2 H(+) + 2 NADH(2-) + folate <=> (6S)-5,6,7,8-tetrahydrofolate + 2 NAD(+)  (intracellular)
   Genes: Msil_0603 or Msil_2640

4. 5,6,7,8-tetrahydrofolate:NADP+ oxidoreductase, EC 1.5.1.3
   H(+) + dihydrofolate(2-) + NADPH <=> NADP(+) + (6S)-5,6,7,8-tetrahydrofolate  (intracellular)
   Genes: Msil_0603 or Msil_2640 or MetaCyc_GCND_2683_MONOMER or MetaCyc_GCND_614_MONOMER

5. dihydrofolate:NADP+ oxidoreductase, EC 1.5.1.3
   H(+) + NADPH + folate <=> dihydrofolate(2-) + NADP(+)  (intracellular)
   Genes: Msil_0603 or Msil_2640

6. 7,8-dihydropteroate:L-glutamate ligase (ADP-forming), EC 6.3.2.12, 6.3.2.17
   H(+) + dihydrofolate(2-) + ADP + phosphate <=> ATP + L-glutamate + 7,8-dihydropteroate  (intracellular)
   Genes: Msil_1404 or MetaCyc_GCND_1429_MONOMER

7. 2-amino-4-hydroxy-6-hydroxymethyl-7,8-dihydropteridine-diphosphate:4-aminobenzoate 2-amino-4-hydroxydihydropteridine-6-methenyltransferase, EC 2.5.1.15
   2-Amino-4-hydroxy-6-hydroxymethyl-7,8-dihydropteridine diphosphate + 4-aminobenzoate <=> diphosphate(3-) + 7,8-dihydropteroate  (intracellular)
   Genes: Msil_1581 or MetaCyc_GCND_1610_MONOMER

8. 2-amino-4-hydroxy-6-hydroxymethyl-7,8-dihydropteridine:4-aminobenzoate 2-amino-4-hydroxydihydropteridine-6-methenyltransferase, EC 2.5.1.15
   H2O + 7,8-dihydropteroate <=> 4-aminobenzoate + 2-amino-6-(hydroxymethyl)-7,8-dihydropteridin-4-ol  (intracellular)
   Genes: Msil_1581

9. ATP:2-amino-4-hydroxy-6-hydroxymethyl-7,8-dihydropteridine 6'-pyrophosphotransferase, EC 2.7.6.3
   H(+) + 2-Amino-4-hydroxy-6-hydroxymethyl-7,8-dihydropteridine diphosphate + AMP <=> ATP + 2-amino-6-(hydroxymethyl)-7,8-dihydropteridin-4-ol  (intracellular)
   Genes: Msil_1580 or MetaCyc_GCND_1609_MONOMER

10. 2-amino-4-hydroxy-6-(D-erythro-1,2,3-trihydroxypropyl)-7,8-dihydropteridine glycolaldehyde-lyase, EC 4.1.2.25
   7,8-dihydroneopterin <=> glycolaldehyde + 2-amino-6-(hydroxymethyl)-7,8-dihydropteridin-4-ol  (intracellular)
   Genes: Msil_2396 or MetaCyc_GCND_1610_MONOMER

11. 4-amino-4-deoxychorismate pyruvate-lyase, EC 4.1.3.38
   H(+) + pyruvate + 4-aminobenzoate <=> 4-amino-4-deoxychorismate(1-)  (intracellular)
   Genes: MetaCyc_GCND_913_MONOMER

12. chorismate:L-glutamine aminotransferase, EC 2.6.1.85
   chorismate(2-) + L-glutamine zwitterion <=> 4-amino-4-deoxychorismate(1-) + L-glutamate  (intracellular)
   Genes: Msil_2398 or MetaCyc_GCND_1839_MONOMER or MetaCyc_GCND_1876_MONOMER or MetaCyc_GCND_2442_MONOMER or MetaCyc_GCND_2675_MONOMER

13. Tetrahydrofolyl-[Glu](n):L-glutamate gamma-ligase (ADP-forming), EC 6.3.2.17
   Tetrahydrofolyl-[Glu](n) + ATP + L-glutamate <=> Tetrahydrofolyl-[Glu](n) + ADP + phosphate  (intracellular)
   Genes: Msil_1404

14. Tetrahydrofolate:L-glutamate gamma-ligase (ADP-forming), EC 6.3.2.17
   ATP + (6S)-5,6,7,8-tetrahydrofolate + L-glutamate <=> a tetrahydrofolate-glutamate + ADP + phosphate  (intracellular)
   Genes: Msil_1404

15. GTP 8,9-lyase (cyclic pyranopterin monophosphate-forming), EC 4.1.99.18
   H2O + GTP <=> diphosphate(3-) + cyclic pyranopterin monophosphate hydrate  (intracellular)
   Genes: Msil_0502 or Msil_1055

16. R09395
   cyclic pyranopterin monophosphate hydrate + 2 a sulfur acceptor <=> Molybdopterin  (intracellular)
   Genes: Msil_1436 or Msil_1437

17. R04638, EC 3.6.1.-, 3.6.1.n4
   H2O + 7,8-dihydroneopterin 3'-triphosphate(4-) <=> H(+) + diphosphate(3-) + 7,8-dihydroneopterin 3'-phosphate(2-)  (intracellular)

18. R04621, EC 3.6.1.-
   phosphate + 7,8-dihydroneopterin <=> 7,8-dihydroneopterin 3'-phosphate(2-) + H2O  (intracellular)

19. 5,6,7,8-tetrahydrofolate:NADP+ oxidoreductase, EC 1.5.1.3
   2 H(+) + 2 NADPH + folate <=> 2 NADP(+) + (6S)-5,6,7,8-tetrahydrofolate  (intracellular)
   Genes: Msil_0603 or Msil_2640

20. 7-aminomethyl-7-carbaguanine:NADP+ oxidoreductase, EC 1.7.1.13
   3 H(+) + 7-cyano-7-deazaguanine + 2 NADPH <=> 7-ammoniomethyl-7-deazaguanine + 2 NADP(+)  (intracellular)
   Genes: Msil_0512 or MetaCyc_GCND_521_MONOMER

21. GTP 8,9-hydrolase, EC 3.5.4.16
   H(+) + H2O + GTP <=> Formamidopyrimidine nucleoside triphosphate  (intracellular)
   Genes: Msil_0356 or Msil_3739

22. formamidopyrimidine nucleoside triphosphate amidohydrolase, EC 3.5.4.16
   H2O + Formamidopyrimidine nucleoside triphosphate <=> 2 H(+) + formate + triaminopyrimidine triphosphate  (intracellular)
   Genes: Msil_0356 or Msil_3739

23. 2,5-Diaminopyrimidine nucleoside triphosphate mutase, EC 3.5.4.16
   H(+) + triaminopyrimidine triphosphate <=> 2,5-Diamino-6-(5'-triphosphoryl-3',4'-trihydroxy-2'-oxopentyl)- amino-4-oxopyrimidine  (intracellular)
   Genes: Msil_0356 or Msil_3739

24. 2-Amino-4-hydroxy-6-(erythro-1,2,3-trihydroxypropyl) dihydropteridine triphosphate hydrolase, EC 3.5.4.16
   H(+) + H2O + 7,8-dihydroneopterin 3'-triphosphate(4-) <=> 2,5-Diamino-6-(5'-triphosphoryl-3',4'-trihydroxy-2'-oxopentyl)- amino-4-oxopyrimidine  (intracellular)
   Genes: Msil_0356 or Msil_3739

25. 7-carboxy-7-carbaguanine:ammonia ligase (ADP-forming), EC 6.3.4.20
   H(+) + H2O + 7-cyano-7-deazaguanine + ADP + phosphate <=> NH4(+) + ATP + 7-carboxy-7-deazaguanine  (intracellular)
   Genes: Msil_0272

26. 2-amino-4-hydroxy-6-(erythro-1,2,3-trihydroxypropyl) dihydropteridine triphosphate lyase, EC 4.2.3.12
   H(+) + triphosphate(4-) + 6-pyruvoyl-5,6,7,8-tetrahydropterin <=> H(+) + 7,8-dihydroneopterin 3'-triphosphate(4-)  (intracellular)
   Genes: Msil_1409

27. 7,8-dihydroneopterin 3'-triphosphate acetaldehyde-lyase (6-carboxy-5,6,7,8-tetrahydropterin and triphosphate-forming), EC 4.1.2.50
   H(+) + H2O + 7,8-dihydroneopterin 3'-triphosphate(4-) <=> 2 H(+) + 6-carboxy-5,6,7,8-tetrahydropterin + triphosphate(4-) + acetaldehyde  (intracellular)
   Genes: Msil_1409

Subsystem: Folate biosynthesis